Path2Models BMID000000142741: Taurine and hypotaurine metabolism
Organism: Neisseria meningitidis serogroup B (strain M04-240196)
5 reactions and 7 genes.
The model assigns no subsystems; reactions are grouped by the KEGG pathway of their KEGG reaction, so a group may be only a fragment of its pathway. Arrows are two-way because the pipeline did not curate directions.

- H2O + NAD(+) + L-glutamate ⇌ H(+) + NADH(2-) + NH4(+) + 2-oxoglutarate in the intracellular. L-glutamate:NAD+ oxidoreductase (deaminating) (EC 1.4.1.2, 1.4.1.3, 1.4.1.4), encoded by NMBM04240196_0733 or NMBM04240196_0525.
- H2O + L-alanine zwitterion + NAD(+) ⇌ H(+) + NADH(2-) + NH4(+) + pyruvate in the intracellular. L-Alanine:NAD+ oxidoreductase (deaminating) (EC 1.4.1.1), encoded by NMBM04240196_0736.
- CoA + acetyl phosphate(2-) ⇌ acetyl-CoA(4-) + phosphate in the intracellular. acetyl-CoA:phosphate acetyltransferase (EC 2.3.1.8), encoded by NMBM04240196_1535.
- taurine + (5-L-Glutamyl)-peptide ⇌ a peptide + 5-Glutamyl-taurine in the intracellular. (5-L-glutamyl)-peptide:taurine 5-glutamyltransferase (EC 2.3.2.2), encoded by NMBM04240196_1105.
- acetyl phosphate(2-) + ADP ⇌ acetate + ATP in the intracellular. ATP:acetate phosphotransferase (EC 2.7.2.1, 2.7.2.15), encoded by NMBM04240196_0442 or NMBM04240196_0702.

Genes: NMBM04240196_0733, NMBM04240196_0525, NMBM04240196_1535, NMBM04240196_1105, NMBM04240196_0442, NMBM04240196_0702, NMBM04240196_0736